Organism: Escherichia coli
Category: Metabolic

Summary
Phospholipids are membrane components in E. coli. The major phospholipids of E. coli are phosphatidylethanolamine, phosphatidylglycerol and cardiolipin. All phospholipids contain sn-glycerol-3-phosphate esterified with fatty acids at the sn-1 and sn-2 positions. The reaction starts from a glycerone phosphate (dihydroxyacetone phosphate) produced in glycolysis. The glycerone phosphate is transformed to a sn-glycerol 3-phosphate (glycerol 3 phosphate) by NADPH driven glycerol-3-phosphate dehydrogenase. Sn-glycerol 3-phosphate is transformed to a 1-acyl-sn-glycerol 3-phosphate(1-oleyl-2-lyso-phosphatidate , 1-palmitoylglycerol 3-phosphate , 1-stearoyl-sn-glycerol 3-phosphate). This can be achieve by a sn-glycerol-3-phosphate 1-0-acyltransferase that interacts either with a long-chain acyl-CoA or with an acyl-[acp]. The 1-acyl-sn-glycerol 3-phosphate is transformed into a 1,2-diacyl-sn-glycerol 3-phosphate through a 1-acylglycerol-3-phosphate O-acyltransferase. This compound is then converted into a CPD-diacylglycerol through a CTP (phosphatidate cytididyltransferase. CPD-diacylglycerol can be transformed either to a L-1-phosphatidylserine or a L-1-phosphatidylglycerol-phosphate through a phosphatidylserine synthase or a phosphatidylglycerophosphate synthase respectively. The L-1-phosphatidylserine transforms into L-1-phosphatidylethanolamine through a phosphatidylserine decarboxylase, o the other hand L-1-phosphatidylglycerol-phosphate gets transformed into a L-1-phosphatidyl-glycerol through a phosphatidylglycerophosphatase. These 2 products combines produce a cardiolipin and a ethanolamine. The L-1 phosphatidyl-glycerol can also interact with cardiolipin synthase resulting in a glycerol and a cardiolipin.

Proteins
Glycerol-3-phosphate dehydrogenase [NAD(P)+] (gpsA, P0A6S7); Glycerol-3-phosphate acyltransferase (plsB, P0A7A7); 1-acyl-sn-glycerol-3-phosphate acyltransferase (plsC, P26647); Phosphatidate cytidylyltransferase (cdsA, P0ABG1); CDP-diacylglycerol--serine O-phosphatidyltransferase (pssA, P23830); Phosphatidylserine decarboxylase proenzyme (psd, P0A8K1); CDP-diacylglycerol--glycerol-3-phosphate 3-phosphatidyltransferase (pgsA, P0ABF8); Phosphatidylglycerophosphatase B (pgpB, P0A924); Phosphatidylglycerophosphatase A (pgpA, P18200); Cardiolipin synthase C (clsC, P75919)

Metabolites
Carbon dioxide; CDP-DG(12:0/14:1(9Z)); Coenzyme A; Cytidine monophosphate; Cytidine triphosphate; DG(12:0/14:1(9Z)/0:0); Dihydroxyacetone phosphate; Ethanolamine; Glycerol 3-phosphate; Hydrogen Ion; L-Serine; Lauroyl-CoA; LysoPA(12:0/0:0); NADP; NADPH; PE(12:0/14:1(9Z)); PG(12:0/14:1(9Z)); PGP(12:0/14:1(9Z)); Phosphate; PS(12:0/14:1(9Z)); Pyrophosphate; Water

Reactions among these elements
1. Dihydroxyacetone phosphate + Hydrogen Ion + NADPH => NADP + Glycerol 3-phosphate; catalyst: glycerol-3-phosphate dehydrogenase (aerobic) (gpsA)
2. CDP-DG(12:0/14:1(9Z)) + Glycerol 3-phosphate => PGP(12:0/14:1(9Z)) + Hydrogen Ion + Cytidine monophosphate; catalyst: CDP-diacylglycerol--glycerol-3-phosphate 3-phosphatidyltransferase
3. Lauroyl-CoA + Glycerol 3-phosphate => Coenzyme A + LysoPA(12:0/0:0); catalyst: Glycerol-3-phosphate acyltransferase, glycerol-3-phosphate acyltransferase (plsB)

References
PMID 26443744

Pathway: Phospholipid Biosynthesis CL(12:0/14:1(9Z)/16:0/22:0) (PW758136)